One subsystem of 714.700 (emmamglass/ProbioticsAndWomensHealth), a genome-scale metabolic model of Aggregatibacter actinomycetemcomitans: 3 reactions and 3 genes.
The model file names no subsystems; reactions are grouped by the subsystem or pathway that their identifiers have in BiGG, VMH, KEGG or MetaCyc, so a group may be only a fragment of its pathway.
The model names genes by KEGG entries, such as aao:ANH9381_1463. These are probably homologs, not this organism's own genes.

reaction | equation | compartment | EC | gene rule | PMID
(5-L-Glutamyl)-Peptide:Taurine 5-Glutamyltransferase | Taurine + (5-L-Glutamyl)-peptide <=> 5-Glutamyl-taurine + Peptide | cytosol | 2.3.2.2 | aao:ANH9381_1463 | -
Acetate Kinase (Ec:2.7.2.1) | ATP + Acetate <=> Acetylphosphate + ADP | cytosol | 2.7.2.1, 2.7.2.15 | aao:ANH9381_1569 | -
Acetyl-Coa:Phosphate Acetyltransferase | Phosphate + Acetyl-CoA <=> CoA + Acetylphosphate | cytosol | 2.3.1.8 | aao:ANH9381_1568 | -

Subsystem: Taurine and hypotaurine metabolism